One subsystem of ecoli_k12_genome (kshitijtandon/fisabio-gapseq-workshop), a genome-scale metabolic model of an organism or community that the file does not name: 3 reactions and 8 genes.

1. 3-oxoadipate:NAD+ oxidoreductase, EC 1.3.1.32
   H+ + NADH + Maleylacetate -> NAD + 3-Oxoadipate  (cytosol)
   Genes: NP_414846.1 or NP_415816.1 or NP_415903.4 or NP_415933.1 or NP_415961.1 or NP_416042.2 or NP_417147.1 or NP_418045.4

2. 3-oxoadipate:NADP+ oxidoreductase, EC 1.3.1.32
   H+ + NADPH + Maleylacetate -> NADP + 3-Oxoadipate  (cytosol)
   Genes: NP_414846.1 or NP_415816.1 or NP_415903.4 or NP_415933.1 or NP_415961.1 or NP_416042.2 or NP_417147.1 or NP_418045.4

3. maleylacetate reductase, EC 1.3.1.32
   H+ + NADH + 5-Methylmaleylacetate -> NAD + 2-Methyl-3-oxoadipate  (cytosol)
   Genes: NP_414846.1 or NP_415816.1 or NP_415903.4 or NP_415933.1 or NP_415961.1 or NP_416042.2 or NP_417147.1 or NP_418045.4

Genes: NP_414846.1, NP_415816.1, NP_415903.4, NP_415933.1, NP_415961.1, NP_416042.2, NP_417147.1, NP_418045.4

Subsystem: 4-aminophenol degradation